Pathway: Butanoate metabolism - Streptomyces hygroscopicus subsp. jinggangensis 5008
KEGG pathway shy00650
Organism: Streptomyces hygroscopicus subsp. jinggangensis 5008 (Prokaryotes > Bacteria > Actinomycetota > Streptomyces)
Genes are placed on KEGG's reference pathway by orthology. The organism may not use every step.
Class: Metabolism > Carbohydrate metabolism

[GABA (gamma-Aminobutyrate) shunt (module M00027, complete in this genome)]
(1) L-Glutamate => 4-Aminobutanoate. L-Glutamate <=> 4-Aminobutanoate + CO2 (R00261, EC 4.1.1.15). Catalysed by glutamate decarboxylase: SHJG_5522.
(2) 4-Aminobutanoate <=> Succinate semialdehyde. 4-Aminobutanoate + 2-Oxoglutarate <=> Succinate semialdehyde + L-Glutamate (R01648, EC 2.6.1.19). Catalysed by 4-aminobutyrate aminotransferase: SHJG_7399; 4-aminobutyrate aminotransferase / (S)-3-amino-2-methylpropionate transaminase / 5-aminovalerate transaminase: SHJG_6772.
(3) Succinate semialdehyde => Succinate. Succinate semialdehyde + NAD+ + H2O <=> Succinate + NADH + H+ (R00713, EC 1.2.1.16). Catalysed by succinate-semialdehyde dehydrogenase / glutarate-semialdehyde dehydrogenase: SHJG_2643, SHJG_5879. Alternatively: Succinate semialdehyde + NADP+ + H2O <=> Succinate + NADPH + H+ (R00714, EC 1.2.1.16, 1.2.1.79). Catalysed by succinate-semialdehyde dehydrogenase / glutarate-semialdehyde dehydrogenase: SHJG_2643, SHJG_5879.

[Ketone body biosynthesis, acetyl-CoA => acetoacetate/3-hydroxybutyrate/acetone (module M00088, partly present)]
(1) Acetyl-CoA <=> Acetoacetyl-CoA. 2 Acetyl-CoA <=> CoA + Acetoacetyl-CoA (R00238, EC 2.3.1.9). Catalysed by acetyl-CoA C-acetyltransferase: SHJG_6479, SHJG_4552, SHJG_7625, SHJG_3829, SHJG_3498.
(2) Acetoacetyl-CoA + Acetyl-CoA => (S)-3-Hydroxy-3-methylglutaryl-CoA. Reaction R01978. No gene is listed for this step.
(3) (S)-3-Hydroxy-3-methylglutaryl-CoA => Acetoacetate + Acetyl-CoA. (S)-3-Hydroxy-3-methylglutaryl-CoA <=> Acetyl-CoA + Acetoacetate (R01360, EC 4.1.3.4). Catalysed by hydroxymethylglutaryl-CoA lyase: SHJG_4279.
(4) Acetoacetate <=> (R)-3-Hydroxybutanoate. (R)-3-Hydroxybutanoate + NAD+ <=> Acetoacetate + NADH + H+ (R01361, EC 1.1.1.30). Catalysed by 3-hydroxybutyrate dehydrogenase: SHJG_2474.
(5) From the product of step 3: Acetoacetate => Acetone. Reaction R01366. No gene is listed for this step.

[Further reactions]
Acetoacetate => Acetoacetyl-CoA. ATP + Acetoacetate + CoA <=> AMP + Diphosphate + Acetoacetyl-CoA (R01357, EC 6.2.1.16). Catalysed by acetoacetyl-CoA synthetase: SHJG_1240, SHJG_2810.
Propan-2-ol <=> Acetone. Propan-2-ol + NAD+ <=> Acetone + NADH + H+ (R10703, EC 1.1.1.-). Catalysed by alcohol dehydrogenase: SHJG_1812, SHJG_1818, SHJG_8762.
Succinate <=> Fumarate. Quinone + Succinate <=> Hydroquinone + Fumarate (R02164, EC 1.3.5.1). Catalysed by succinate dehydrogenase flavoprotein subunit: SHJG_5978, SHJG_6203, SHJG_7881; succinate dehydrogenase iron-sulfur subunit: SHJG_5977, SHJG_7882, SHJG_6202; succinate dehydrogenase cytochrome b subunit: SHJG_5980, SHJG_7880; succinate dehydrogenase membrane anchor subunit: SHJG_5979.
Pyruvate => Acetyl-CoA. Acetyl-CoA + Formate <=> CoA + Pyruvate (R00212, EC 2.3.1.54). Catalysed by formate C-acetyltransferase: SHJG_1484.
Pyruvate => (S)-2-Acetolactate. (S)-2-Acetolactate + CO2 <=> 2 Pyruvate (R00226, EC 2.2.1.6). Catalysed by acetolactate synthase I/II/III large subunit: SHJG_4268, SHJG_1739, SHJG_6609; acetolactate synthase I/III small subunit: SHJG_6610.
(S)-2-Acetolactate => (R)-Acetoin. (S)-2-Acetolactate <=> (R)-Acetoin + CO2 (R02948, EC 4.1.1.5). Catalysed by acetolactate decarboxylase: SHJG_1740.
(R)-Acetoin <=> (R,R)-Butane-2,3-diol. (R,R)-Butane-2,3-diol + NAD+ <=> (R)-Acetoin + NADH + H+ (R02946, EC 1.1.1.4). Catalysed by (R,R)-butanediol dehydrogenase / meso-butanediol dehydrogenase / diacetyl reductase: SHJG_2464.
Diacetyl => (R)-Acetoin. (R)-Acetoin + NAD+ <=> Diacetyl + NADH + H+ (R02855, EC 1.1.1.303). Catalysed by (R,R)-butanediol dehydrogenase / meso-butanediol dehydrogenase / diacetyl reductase: SHJG_2464.
Diacetyl => (S)-Acetoin. Diacetyl + NADH + H+ <=> (S)-Acetoin + NAD+ (R09078, EC 1.1.1.304). Catalysed by meso-butanediol dehydrogenase / (S,S)-butanediol dehydrogenase / diacetyl reductase: SHJG_6880.
(S)-Acetoin <=> (S,S)-Butane-2,3-diol. (S,S)-Butane-2,3-diol + NAD+ <=> (S)-Acetoin + NADH + H+ (R03707, EC 1.1.1.76). Catalysed by meso-butanediol dehydrogenase / (S,S)-butanediol dehydrogenase / diacetyl reductase: SHJG_6880.
Pyruvate => Acetyl-CoA. 2 Reduced ferredoxin + Acetyl-CoA + CO2 + 2 H+ <=> 2 Oxidized ferredoxin + Pyruvate + CoA (R01196, EC 1.2.7.11). Catalysed by 2-oxoglutarate/2-oxoacid ferredoxin oxidoreductase subunit alpha: SHJG_5737; 2-oxoglutarate/2-oxoacid ferredoxin oxidoreductase subunit beta: SHJG_5736.
Butanal => Butanoyl-CoA. Butanal + CoA + NAD+ <=> Butanoyl-CoA + NADH + H+ (R01172, EC 1.2.1.10). Catalysed by acetaldehyde dehydrogenase / alcohol dehydrogenase: SHJG_1488.
Crotonoyl-CoA <=> (S)-3-Hydroxybutanoyl-CoA. (S)-3-Hydroxybutanoyl-CoA <=> Crotonoyl-CoA + H2O (R03026, EC 4.2.1.150, 4.2.1.17). Catalysed by enoyl-CoA hydratase: SHJG_6541; short-chain-enoyl-CoA hydratase: SHJG_0789; 3-hydroxyacyl-CoA dehydrogenase / enoyl-CoA hydratase / 3-hydroxybutyryl-CoA epimerase: SHJG_7626.
(S)-3-Hydroxybutanoyl-CoA <=> Acetoacetyl-CoA. (S)-3-Hydroxybutanoyl-CoA + NAD+ <=> Acetoacetyl-CoA + NADH + H+ (R01975, EC 1.1.1.35). Catalysed by 3-hydroxyacyl-CoA dehydrogenase / enoyl-CoA hydratase / 3-hydroxybutyryl-CoA epimerase: SHJG_7626.
(S)-3-Hydroxybutanoyl-CoA <=> Acetoacetyl-CoA. (S)-3-Hydroxybutanoyl-CoA + NADP+ <=> Acetoacetyl-CoA + NADPH + H+ (R01976, EC 1.1.1.157). Catalysed by 3-hydroxybutyryl-CoA dehydrogenase: SHJG_5240, SHJG_6463, SHJG_7436, SHJG_3027.
(S)-3-Hydroxybutanoyl-CoA <=> (R)-3-Hydroxybutanoyl-CoA (R03276, EC 5.1.2.3). Catalysed by 3-hydroxyacyl-CoA dehydrogenase / enoyl-CoA hydratase / 3-hydroxybutyryl-CoA epimerase: SHJG_7626.
Crotonoyl-CoA => Butanoyl-CoA. Butanoyl-CoA + NADP+ <=> Crotonoyl-CoA + NADPH + H+ (R09738, EC 1.3.1.86). Catalysed by crotonyl-CoA reductase: SHJG_7434.
meso-2,3-Butanediol <=> (S)-Acetoin. meso-2,3-Butanediol + NAD+ <=> (S)-Acetoin + NADH + H+ (R10504, EC 1.1.1.-). Catalysed by (R,R)-butanediol dehydrogenase / meso-butanediol dehydrogenase / diacetyl reductase: SHJG_2464.
meso-2,3-Butanediol <=> (R)-Acetoin. meso-2,3-Butanediol + NAD+ <=> (R)-Acetoin + NADH + H+ (R10505, EC 1.1.1.-). Catalysed by meso-butanediol dehydrogenase / (S,S)-butanediol dehydrogenase / diacetyl reductase: SHJG_6880.

[Compounds on the reference map, across all species]
Pyruvate; Acetyl-CoA; L-Glutamate; 2-Oxoglutarate; Succinate; Succinyl-CoA; Fumarate; Methanol; Butanoyl-CoA; Acetoacetate; Acetone; Succinate semialdehyde; Butanoic acid; Acetoacetyl-CoA; 4-Aminobutanoate; (S)-3-Hydroxy-3-methylglutaryl-CoA; (R)-Malate; Diacetyl; (R)-Acetoin; Crotonoyl-CoA; 4-Hydroxybutanoic acid; (R)-3-Hydroxybutanoate; (S)-3-Hydroxybutanoyl-CoA; Maleic acid; Butanal; (S)-Acetoin; Propan-2-ol; Vinylacetyl-CoA; Glutaconyl-1-CoA; Butanoylphosphate; 2-Hydroxyglutarate; (R,R)-Butane-2,3-diol; (S,S)-Butane-2,3-diol; 2-Hydroxyglutaryl-CoA; (R)-3-Hydroxybutanoyl-CoA; (R)-3-((R)-3-Hydroxybutanoyloxy)butanoate; (S)-2-Acetolactate; 1-Butanol; Poly-beta-hydroxybutyrate; 3-Butynoate; 3-Butyn-1-al; 3-Butyn-1-ol; 4-Hydroxybutyryl-CoA; Methyl acetate; meso-2,3-Butanediol; Propane; Butane

[Modules complete in this genome]
GABA (gamma-Aminobutyrate) shunt (M00027)

[Related pathways]
Glycolysis / Gluconeogenesis; Citrate cycle (TCA cycle); Alanine, aspartate and glutamate metabolism; Arginine and proline metabolism; Pyruvate metabolism; Vitamin B6 metabolism; Biosynthesis of type II polyketide backbone
